Ubiquinone and other terpenoid-quinone biosynthesis in Mycolicibacterium phlei
Subsystem of KBase model GCF_001583415.1, a genome-scale metabolic model of Mycolicibacterium phlei. It holds 15 reactions and 11 genes.
The model file names no subsystems; reactions are grouped by the subsystem or pathway that their identifiers have in BiGG, VMH, KEGG or MetaCyc, so a group may be only a fragment of its pathway.

reaction | equation | compartment | EC | gene rule | PMID
L-Tyrosine:2-oxoglutarate aminotransferase | 2-Oxoglutarate + L-Tyrosine <=> L-Glutamate + p-hydroxyphenylpyruvate | cytosol | 2.6.1.1, 2.6.1.5, 2.6.1.57 | (MPHLCCUG_RS06925 and MPHLCCUG_RS23115 and MPHLCCUG_RS01065) or (MPHLCCUG_RS01185 and MPHLCCUG_RS13760) | -
Chorismate hydroxymutase | Chorismate <=> Isochorismate | cytosol | 5.4.4.2, 5.4.99.6 | MPHLCCUG_RS08235 | -
2-succinyl-5-enolpyruvyl-6-hydroxy-3-cyclohexene-1-carboxylate synthase | 2-Oxoglutarate + H+ + Isochorismate => CO2 + 2-Succinyl-5-enolpyruvyl-6-hydroxy-3-cyclohexene-1-carboxylate | cytosol | 2.2.1.9 | MPHLCCUG_RS21535 | -
2-succinyl-6-hydroxy-2,4-cyclohexadiene-1-carboxylate synthase | 2-Succinyl-5-enolpyruvyl-6-hydroxy-3-cyclohexene-1-carboxylate => Pyruvate + SHCHC | cytosol | 4.2.99.20 | MPHLCCUG_RS21540 | -
(1R,6R)-6-hydroxy-2-succinylcyclohexa-2,4-diene-1-carboxylate hydrolyase (2-succinylbenzoate-forming) | SHCHC => H2O + Succinylbenzoate | cytosol | 4.2.1.113 | MPHLCCUG_RS21555 | -
O-Succinylbenzoate:CoA ligase (AMP-forming) | ATP + CoA + Succinylbenzoate => PPi + AMP + H+ + Succinylbenzoyl-CoA | cytosol | 6.2.1.26 | MPHLCCUG_RS21760 | -
O-Succinylbenzoyl-CoA 1,4-dihydroxy-2-naphthoate-lyase | Succinylbenzoyl-CoA => CoA + 1-4-Dihydroxy-2-naphthoate | cytosol | 4.1.3.36 | MPHLCCUG_RS21675 | -
4-(2-carboxyphenyl)-4-oxobutanoyl-CoA dehydratase (cyclizing) | H+ + Succinylbenzoyl-CoA => H2O + 1,4-Dihydroxy-2-naphthoyl-CoA | cytosol | 4.1.3.36 | MPHLCCUG_RS21675 | -
chorismate pyruvate-lyase (4-hydroxybenzoate-forming) | Chorismate => Pyruvate + 4-Hydroxybenzoate | cytosol | 4.1.3.40 | - | -
all-trans-octaprenyl-diphosphate:4-hydroxybenzoate 3-octaprenyltransferase | 4-Hydroxybenzoate + Farnesylfarnesylgeraniol => PPi + H+ + 3-Octaprenyl-4-hydroxybenzoate | cytosol | 2.5.1.-, 2.5.1.39 | - | -
3-octaprenyl-4-hydroxybenzoate carboxy-lyase | H+ + 3-Octaprenyl-4-hydroxybenzoate => CO2 + 2-Octaprenylphenol | cytosol | 4.1.1.- | - | -
S-adenosyl-L-methionine:3-(all-trans-octaprenyl)benzene-1,2-diol 2-O-methyltransferase | S-Adenosyl-L-methionine + 2-Octaprenyl-6-hydroxyphenol => S-Adenosyl-homocysteine + H+ + 2-Octaprenyl-6-methoxyphenol | cytosol | 2.1.1.222 | - | -
rxn03397_c0 | S-Adenosyl-L-methionine + 2-Octaprenyl-6-methoxy-1,4-benzoquinone => S-Adenosyl-homocysteine + H+ + 2-Octaprenyl-3-methyl-6-methoxy-1,4-benzoquinone | cytosol | 2.1.1.201 | - | -
2-Octaprenyl-3-methyl-6-methoxy-1,4-benzoquinone ,NADPH2:oxygen oxidoreductase | NADPH + O2 + H+ + 2-Octaprenyl-3-methyl-6-methoxy-1,4-benzoquinone => H2O + NADP + 2-Octaprenyl-3-methyl-5-hydroxy-6-methoxy-1,4-benzoquinone | cytosol | 1.14.13.- | - | -
3-demethylubiquinone-9 3-o-methyltransferase | S-Adenosyl-L-methionine + 2-Octaprenyl-3-methyl-5-hydroxy-6-methoxy-1,4-benzoquinone => S-Adenosyl-homocysteine + H+ + Ubiquinone-8 | cytosol | 2.1.1.64 | - | -

Genes: MPHLCCUG_RS21675, MPHLCCUG_RS21540, MPHLCCUG_RS06925, MPHLCCUG_RS23115, MPHLCCUG_RS01065, MPHLCCUG_RS01185, MPHLCCUG_RS13760, MPHLCCUG_RS21535, MPHLCCUG_RS21760, MPHLCCUG_RS08235, MPHLCCUG_RS21555